# Phosphatidylethanolamine Biosynthesis PE(20:1(11Z)/20:1(13Z)) (SMP0071789, PW072805)

Organism: Arabidopsis thaliana
Category: Metabolite Pathway / Metabolic

## Description
Phosphatidylethanolamines (PE) are a class of phospholipids that incorporate a phosphoric acid headgroup into a diacylglycerol backbone. They are the second most abundant phospholipid in eukaryotic cell membranes, and contrary to phosphatidylcholine, it is concentrated with phosphatidylserine in the cell membrane's inner leaflet. In Arabidopsis thaliana, there exist two phosphatidylethanolamine biosynthesis pathways. The first pathway consists of mainly enzymes localized to either the cytosol or the cell membrane. Cell membrane-localized enzymes in this pathway are not drawn as such for clarity. Instead, they are indicated with a dark green colour and appear to be free floating in the cytosol. This first pathway begins with serine decarboxylase catalyzing the biosynthesis of ethanolamine from serine. It requires pyridoxal 5'-phosphate as a cofactor. Next, choline/ethanolamine kinase, localized to the cell membrane, catalyzes the conversion of ethanolamine to phosphoethanolamine. Then ethanolamine-phosphate cytidylyltransferase, localized to the mitochondria outer membrane, catalyzes the conversion of phosphoethanolamine to CDP-ethanolamine. Last, choline/ethanolaminephosphotransferase, localized to the cell membrane, catalyzes phosphatidylethanolamine CDP-ethanolamine, respectively. The second pathway consists of mainly enzymes localized to the endoplasmic reticulum membrane (also depicted in dark green in the image. Beginning in the cytosol, glycerol-3-phosphate dehydrogenase [NAD(+)] catalyzes the interconversion of glycerone phosphate (from glycolysis) and glycerol 3-phosphate. After glycerol 3-phosphate enters the endoplasmic reticulum, glycerol-3-phosphate acyltransferase esterifies the acyl-group from acyl-CoA to the sn-1 position of glycerol-3-phosphate. Third, 1-acyl-sn-glycerol-3-phosphate acyltransferase 2 catalyzes the conversion of lysophosphatidic acid (LPA or 1-acyl-sn-glycerol 3-phosphate) into phosphatidic acid (PA or 1,2-diacyl-sn-glycerol 3-phosphate) by incorporating an acyl moiety at the 2nd position. Fourth, phosphatidate cytidylyltransferase catalyzes the conversion of a 1,2-diacyl-sn-glycerol 3-phosphate into a CDP-diacylglycerol. It requires a magnesium ion as a cofactor. Fifth, CDP-diacylglycerol--serine O-phosphatidyltransferase catalyzes the synthesis of phosphatidylserine from L-serine and a CDP-diacylglycerol. Last, phosphatidylserine decarboxylase catalyzes the formation of phosphatidylethanolamine from phosphatidylserine. It requires pyruvate as a cofactor.

## Proteins
choline/ethanolamine kinase (CK1, Q9M9H6); serine decarboxylase (EMB1075, Q9MA74); phospholipase D alpha (PLDALPHA1, Q38882); phosphatidylserine decarboxylase proenzyme 3 (PSD3, A4GNA8); non-specific phospholipase C4 (NPC4, Q9SRQ7); choline/ethanolaminephosphotransferase 1 (AAPT1, O82567); ethanolamine-phosphate cytidylyltransferase (PECT1, Q9ZVI9); CDP-diacylglycerol--serine O-phosphatidyltransferase (PSS1, F4HXY7); 1-acyl-sn-glycerol-3-phosphate acyltransferase 2 (LPAT2, Q8LG50); phosphatidate cytidylyltransferase 1 (CDS1, O04928); glycerol-3-phosphate dehydrogenase [NAD(+)] (GPDHC1, O22216); glycerol-3-phosphate acyltransferase 1 (GPAT1, Q9SHJ5)

## Metabolites
Adenosine diphosphate; Adenosine triphosphate; CDP-DG(20:1(11Z)/20:1(13Z)); CDP-Ethanolamine; Carbon dioxide; Coenzyme A; Cytidine monophosphate; Cytidine triphosphate; DG(20:1(11Z)/20:1(13Z)/0:0); Dihydroxyacetone phosphate; Ethanolamine; Glycerol 3-phosphate; Gondoyl-CoA; Hydrogen Ion; L-Serine; LPA(20:1(11Z)/0:0); NAD; NADH; O-Phosphoethanolamine; PA(20:1(11Z)/20:1(13Z)); PE(20:1(11Z)/20:1(13Z)); PS(20:1(11Z)/20:1(13Z)); Paullinoyl-CoA; Pyrophosphate; Water

## Reactions
1. Hydrogen Ion + L-Serine => Ethanolamine + Carbon dioxide; catalysed by serine decarboxylase (EMB1075); EC 4.1.1.-
2. Ethanolamine + Adenosine triphosphate => Adenosine diphosphate + Hydrogen Ion + O-Phosphoethanolamine; catalysed by choline/ethanolamine kinase (CK1); EC 2.7.1.82
3. Cytidine triphosphate + O-Phosphoethanolamine => CDP-Ethanolamine + Pyrophosphate; catalysed by ethanolamine-phosphate cytidylyltransferase (PECT1); EC 2.7.7.14
4. NADH + Dihydroxyacetone phosphate + Hydrogen Ion <=> NAD + Glycerol 3-phosphate; catalysed by glycerol-3-phosphate dehydrogenase [NAD(+)] (GPDHC1); EC 1.1.1.8
5. Transport: Glycerol 3-phosphate [Cytosol] => Glycerol 3-phosphate [Endoplasmic Reticulum]
6. Gondoyl-CoA + Glycerol 3-phosphate => Coenzyme A + LPA(20:1(11Z)/0:0); catalysed by glycerol-3-phosphate acyltransferase 1 (GPAT1)
7. Paullinoyl-CoA + LPA(20:1(11Z)/0:0) => Coenzyme A + PA(20:1(11Z)/20:1(13Z)); catalysed by 1-acyl-sn-glycerol-3-phosphate acyltransferase 2 (LPAT2)
8. Cytidine triphosphate + PA(20:1(11Z)/20:1(13Z)) => CDP-DG(20:1(11Z)/20:1(13Z)) + Pyrophosphate; catalysed by phosphatidate cytidylyltransferase 1 (CDS1)
9. L-Serine + CDP-DG(20:1(11Z)/20:1(13Z)) => Cytidine monophosphate + PS(20:1(11Z)/20:1(13Z)); catalysed by CDP-diacylglycerol--serine O-phosphatidyltransferase (PSS1)
10. PS(20:1(11Z)/20:1(13Z)) => Carbon dioxide + PE(20:1(11Z)/20:1(13Z)); catalysed by phosphatidylserine decarboxylase proenzyme 3 (PSD3)
11. Transport: PE(20:1(11Z)/20:1(13Z)) [Endoplasmic Reticulum] => PE(20:1(11Z)/20:1(13Z)) [Cytosol]
12. Water + PE(20:1(11Z)/20:1(13Z)) => Ethanolamine + PA(20:1(11Z)/20:1(13Z)); catalysed by phospholipase D alpha (PLDALPHA1)
13. Water + PE(20:1(11Z)/20:1(13Z)) => DG(20:1(11Z)/20:1(13Z)/0:0) + O-Phosphoethanolamine; catalysed by non-specific phospholipase C4 (NPC4)
14. CDP-Ethanolamine + DG(20:1(11Z)/20:1(13Z)/0:0) => Cytidine monophosphate + PE(20:1(11Z)/20:1(13Z)); catalysed by choline/ethanolaminephosphotransferase 1 (AAPT1)

## Linked pathways
Phosphatidylcholine Biosynthesis via O-Phosphoethanolamine; Glycolysis via Dihydroxyacetone phosphate

## References
PMID 21554450, PMID 15772283, PMID 22791820, PMID 23995083, PMID 15147879, PMID 11130712, PMID 27862469, PMID 14593172